Pathway: Protein export - Microbacterium sp. A8/3-1
KEGG pathway mian03060
Organism: Microbacterium sp. A8/3-1 (Prokaryotes > Bacteria > Actinomycetota > Microbacterium)
Derived from the reference map by orthology, which does not show that the pathway is active here.
Only part of this genome's gene assignments is listed here.
Class: Genetic Information Processing > Folding, sorting and degradation

Genes
ffs (ABS642_20130): signal recognition particle 4.5S RNA [K01983]
secG (ABS642_02095): preprotein translocase subunit SecG [K03075]
